A KEGG organism pathway
Organism: Acinetobacter sp. TGL-Y2 (Prokaryotes > Bacteria > other Gammaproteobacteria > Acinetobacter)
The steps and any description are KEGG's general ones. This genome's genes are matched to them by orthology.

Genes:
rnc (AMD27_05910): ribonuclease III [K03685; EC 3.1.26.3]
AMD27_13595: oligoribonuclease [K13288; EC 3.1.-.-]

Name of this pathway: Ribosome biogenesis in eukaryotes - Acinetobacter sp. TGL-Y2
KEGG pathway acv03008
Class: Genetic Information Processing > Translation
